One subsystem of AGORA2 Cutibacterium acnes HL045PA1, a genome-scale metabolic model of Cutibacterium acnes HL045PA1, version 2.01: 17 reactions and 20 genes.

1. 3-Sulfinoalanine:NAD+ Oxidoreductase
   3-Sulfino-L-alanine + H2O + NAD+ <-> 3-Sulfinopyruvate + NADH + Ammonium  (cytosol)
   Genes: HMPREF9566_RS09940

2. homoserine O-trans-acetylase, EC 2.3.1.31
   Acetyl-CoA + L-homoserine <-> O-Acetyl-L-homoserine + CoA  (cytosol)
   Genes: 765068.3.2085.peg

3. 3-Mercaptolactate:NAD+ Oxidoreductase, EC 1.1.1.27
   3-Mercaptolactate + NAD+ <-> H+ + 3-mercaptopyruvate + NADH  (cytosol)
   Genes: HMPREF9566_RS03410 or WP_002515491.1 or HMPREF9566_RS06385 or HMPREF9566_RS09520

4. 3-Mercaptopyruvate:Cyanide Sulfurtransferase, EC 2.8.1.2
   3-mercaptopyruvate + Sulfite -> Pyruvate + thiosulfate(2-)  (cytosol)
   Genes: HMPREF9566_RS06035

5. cysteine synthase (Thiosulfate), EC 2.5.1.47
   O-Acetyl-L-serine + Reduced thioredoxin + thiosulfate(2-) <-> Acetate + L-cysteine + H+ + Sulfite + Oxidized thioredoxin  (cytosol)
   Genes: HMPREF9566_RS03040

6. Cysteine Desulfhydrase, EC 4.4.1.1
   L-cysteine + H2O -> Hydrogen sulfide + Ammonium + Pyruvate  (cytosol)
   Genes: WP_002520374.1

7. cysteine synthase, EC 2.5.1.47
   O-Acetyl-L-serine + Hydrogen sulfide -> Acetate + L-cysteine + H+  (cytosol)
   Genes: 765068.3.1823_5.peg

8. L-methionine-S-oxide reductase, reversible, EC 1.8.4.13, 1.8.4.14
   L-Methionine Sulfoxide + Reduced thioredoxin <-> H2O + L-methionine + Oxidized thioredoxin  (cytosol)
   Genes: HMPREF9566_RS04930

9. Methionine Adenosyltransferase, EC 2.5.1.6
   ATP + H2O + L-methionine -> S-Adenosyl-L-methionine + phosphate + Diphosphate  (cytosol)
   Genes: HMPREF9566_RS01915

10. S-adenosyl-L-methionine:myricetin O-methyltransferase
   S-Adenosyl-L-methionine + 3-O-Methylmyricetin <-> S-Adenosyl-L-homocysteine + H+ + 3,5-O-Dimethylmyricetin  (cytosol)
   Genes: WP_002515421.1

11. S-adenosylhomocysteine nucleosidase reversible, EC 3.2.2.9
   S-Adenosyl-L-homocysteine + H2O <-> Adenine + S-Ribosyl-L-homocysteine  (cytosol)
   Genes: HMPREF9566_RS02395 and (HMPREF9566_RS02395 or WP_002518978.1)

12. S-ribosylhomocysteine cleavage enzyme, EC 4.4.1.21
   S-Ribosyl-L-homocysteine -> 4,5-dihydroxy-2,3-pentanedione + L-homocysteine  (cytosol)
   Genes: WP_002550628.1 or HMPREF9566_RS12585 or HMPREF9566_RS07330

13. Cystathionine Beta-Synthase, EC 4.2.1.22
   L-homocysteine + L-serine -> L-cystathionine + H2O  (cytosol)
   Genes: 765068.3.1823_5.peg

14. S-adenosyl-L-methionine:S-adenosyl-L-methionine 3-amino-3-carboxypropyltransferase
   3 S-Adenosyl-L-methionine <-> 3 5-Methylthioadenosine + 4 H+ + Nicotianamine  (cytosol)
   Genes: HMPREF9566_RS03040

15. 3-Mercaptopyruvate Sulfurtransferase, EC 2.8.1.2
   hydrogen cyanide + 3-mercaptopyruvate -> H+ + Pyruvate + thiocyanate  (cytosol)
   Genes: HMPREF9566_RS06035

16. Serine acetyltransferase (EC 2.3.1.30)
   Acetyl-CoA + L-serine -> O-Acetyl-L-serine + CoA  (cytosol)
   Genes: 765068.3.2376_1.peg

17. L-Serine Ammonia-Lyase Ec:4.3.1.17
   L-serine -> Ammonium + Pyruvate  (cytosol)
   Genes: HMPREF9566_RS07575 and HMPREF9566_RS07575

Subsystem: Methionine and cysteine metabolism